# Ubiquinone and other terpenoid-quinone biosynthesis - Helicobacter pylori 51
KEGG pathway hpd00130
Organism: Helicobacter pylori 51 (Prokaryotes > Bacteria > Campylobacterota > Helicobacter)
The steps and any description are KEGG's general ones. This genome's genes are matched to them by orthology.
Class: Metabolism > Metabolism of cofactors and vitamins

[Menaquinone biosynthesis, modified futalosine pathway (module M00931, complete in this genome)]
(1) Chorismate => 3-[(1-Carboxyvinyl)oxy]benzoate. Chorismate <=> 3-[(1-Carboxyvinyl)oxy]benzoate + H2O (R10666, EC 4.2.1.151). Catalysed by chorismate dehydratase: KHP_0549.
(2) 3-[(1-Carboxyvinyl)oxy]benzoate => 6-Amino-6-deoxyfutalosine. S-Adenosyl-L-methionine + 3-[(1-Carboxyvinyl)oxy]benzoate + H2O <=> 6-Amino-6-deoxyfutalosine + L-Methionine + HCO3- (R10667, EC 2.5.1.120). Catalysed by aminodeoxyfutalosine synthase: KHP_0667.
(3) 6-Amino-6-deoxyfutalosine => Dehypoxanthine futalosine. 6-Amino-6-deoxyfutalosine + H2O <=> Dehypoxanthine futalosine + Adenine (R10668, EC 3.2.2.30). Catalysed by adenosylhomocysteine/aminodeoxyfutalosine nucleosidase: mtn (KHP_0093).
(4) Dehypoxanthine futalosine => Cyclic dehypoxanthine futalosine. Dehypoxanthine futalosine + S-Adenosyl-L-methionine <=> Cyclic dehypoxanthine futalosine + 5'-Deoxyadenosine + L-Methionine (R08588, EC 1.21.98.1). Catalysed by cyclic dehypoxanthinyl futalosine synthase: KHP_0665.
(5) Cyclic dehypoxanthine futalosine => 1,4-Dihydroxy-6-naphthoate. Cyclic dehypoxanthine futalosine <=> 1,4-Dihydroxy-6-naphthoate + Glycerone (R08589, EC 4.1.99.29). Catalysed by 5,8-dihydroxy-2-naphthoate synthase: KHP_0151.

[Further reactions]
* 4-Hydroxybenzoate + all-trans-Polyprenyl diphosphate => 4-Hydroxy-3-polyprenylbenzoate. all-trans-Polyprenyl diphosphate + 4-Hydroxybenzoate <=> 4-Hydroxy-3-polyprenylbenzoate + Diphosphate (R05000, EC 2.5.1.39). Catalysed by 4-hydroxybenzoate polyprenyltransferase: ubiA (KHP_0042).
* 2-Methoxy-6-all-trans-polyprenyl-1,4-benzoquinol => 5-Methoxy-2-methyl-3-(all-trans-polyprenyl)benzene-1,4-diol. S-Adenosyl-L-methionine + 2-Methoxy-6-all-trans-polyprenyl-1,4-benzoquinol <=> S-Adenosyl-L-homocysteine + 5-Methoxy-2-methyl-3-(all-trans-polyprenyl)benzene-1,4-diol (R09737, EC 2.1.1.201). Catalysed by demethylmenaquinone methyltransferase / 2-methoxy-6-polyprenyl-1,4-benzoquinol methylase: gerC2 (KHP_1334).
* Demethylmenaquinol => Menaquinol. Demethylmenaquinol + S-Adenosyl-L-methionine <=> Menaquinol + S-Adenosyl-L-homocysteine (R09736, EC 2.1.1.163). Catalysed by demethylmenaquinone methyltransferase / 2-methoxy-6-polyprenyl-1,4-benzoquinol methylase: gerC2.
* 4-Hydroxy-3-polyprenylbenzoate => 2-Polyprenylphenol. 2-Polyprenylphenol + CO2 <=> 4-Hydroxy-3-polyprenylbenzoate (R04985, EC 4.1.1.98). Catalysed by 4-hydroxy-3-polyprenylbenzoate decarboxylase: ubiD (KHP_0960); flavin prenyltransferase: paaD (KHP_1327).
* 6-Amino-6-deoxyfutalosine => Futalosine. 6-Amino-6-deoxyfutalosine + H2O <=> Futalosine + Ammonia (R10695, EC 3.5.4.40). Catalysed by aminodeoxyfutalosine deaminase: KHP_0265.
* 2-Polyprenyl-6-methoxy-1,4-benzoquinone + S-Adenosyl-L-methionine <=> 2-Polyprenyl-3-methyl-6-methoxy-1,4-benzoquinone + S-Adenosyl-L-homocysteine (R08774). Catalysed by demethylmenaquinone methyltransferase / 2-methoxy-6-polyprenyl-1,4-benzoquinol methylase: gerC2.

[Modules complete in this genome]
* Menaquinone biosynthesis, modified futalosine pathway (M00931)
